One subsystem of Lactobacillus_coryniformis_subsp_coryniformis_CECT_5711 (opencobra/cobratoolbox), a genome-scale metabolic model of Loigolactobacillus coryniformis: 5 reactions and 8 genes.

1. ferroxidase, EC 1.16.3.1
   4 proton + O2 + 4 Fe2+ => 2 Water + 4 Fe3+  (cytosol)
   Genes: g.25201.CDS.1433 or g.25201.CDS.258

2. flavin reductase (NAD), EC 1.5.1.36, 1.5.1.41
   proton + Nicotinamide adenine dinucleotide - reduced + Riboflavin => Nicotinamide adenine dinucleotide + Reduced riboflavin  (cytosol)
   Genes: g.25201.CDS.924 or g.25201.CDS.769

3. GTP diphosphokinase, EC 2.7.6.5
   ATP + GTP => proton + AMP + Guanosine 3-diphosphate 5-triphosphate  (cytosol)
   Genes: g.25201.CDS.28 or g.25201.CDS.1519

4. riboflavin kinase, EC 2.7.1.26
   ATP + Riboflavin => proton + ADP + FMN  (cytosol)
   Genes: (g.25201.CDS.2069 or g.25201.CDS.207) and (g.25201.CDS.2069 or g.25201.CDS.207)

5. FMN adenylyltransferase, EC 2.7.7.2
   proton + ATP + FMN => Diphosphate + Flavin adenine dinucleotide oxidized  (cytosol)
   Genes: (g.25201.CDS.207 or g.25201.CDS.2069) and (g.25201.CDS.2069 or g.25201.CDS.207)

Subsystem: Vitamin B2 metabolism